Glutamate metabolism in Staphylococcus aureus subsp aureus 21266
Subsystem of AGORA2 Staphylococcus aureus subsp aureus 21266, a genome-scale metabolic model of Staphylococcus aureus subsp aureus 21266, version 2.01. It holds 7 reactions and 8 genes.

reaction | equation | compartment | EC | gene rule | PMID
1-pyrroline-5-carboxylate dehydrogenase | 1-Pyrroline-5-carboxylate + 2 H2O + NAD+ → L-glutamate + H+ + NADH | cytosol | 1.5.1.12 | SA21266_RS05260 | -
Glutamine Synthetase | ATP + L-glutamate + Ammonium → ADP + L-glutamine + H+ + phosphate | cytosol | 6.3.1.2 | 904747.3.1251_18.peg | -
L-Glutamate:NADP+ oxidoreductase (transaminating) | 2 L-glutamate + NADP+ ⇌ 2-Oxoglutarate + L-glutamine + H+ + NADPH | cytosol | 1.4.1.13 | SA21266_RS12585 and SA21266_RS12590 | -
D-alanine transaminase | 2-Oxoglutarate + D-alanine ⇌ D-Glutamate + Pyruvate | cytosol | 2.6.1.21 | SA21266_RS08750 | -
glutamate racemase | D-Glutamate ⇌ L-glutamate | cytosol | 5.1.1.3 | 904747.3.1413.peg | -
glutamate synthase (NADH2) | 2-Oxoglutarate + L-glutamine + H+ + NADH → 2 L-glutamate + NAD+ | cytosol | 1.4.1.13 | 904747.3.1710_2.peg or 904747.3.1711_1.peg | -
1-pyrroline-5-carboxylate dehydrogenase | L-Glutamate 5-semialdehyde + H2O + NAD+ → L-glutamate + 2 H+ + NADH | cytosol | 1.5.1.12 | SA21266_RS05260 | -